One subsystem of blankName (saracardoso/Metabolic_Models), a genome-scale metabolic model of Homo sapiens: 118 reactions and 107 genes.

1. MAR00931, EC 1.14.14.1
   arachidonate + H+ + NADPH + O2 → 7-HETE + H2O + NADP+  (cytosol)
   Genes: CYP3A43 or CYP2D6 or CYP3A5 or CYP2C18 or CYP2E1 or CYP2J2 or CYP19A1 or CYP1B1 or CYP2C9 or CYP2C8 or CYP1A1 or CYP1A2 or CYP4B1 or CYP2U1 or CYP3A4 or CYP3A7 or CYP2C19 or CYP2S1 or CYP4F11 or CYP4Z1 or CYP4F12 or CYP4X1 or CYP4F8 or CYP2B6 or CYP2F1 or CYP2A13 or CYP2A7 or CYP2A6 or CYP3A7-CYP3A51P

2. MAR00932, EC 1.14.14.1
   arachidonate + H+ + NADPH + O2 → 8-HETE + H2O + NADP+  (cytosol)
   Genes: CYP3A43 or CYP2D6 or CYP3A5 or CYP2C18 or CYP2E1 or CYP2J2 or CYP19A1 or CYP1B1 or CYP2C9 or CYP2C8 or CYP1A1 or CYP1A2 or CYP4B1 or CYP2U1 or CYP3A4 or CYP3A7 or CYP2C19 or CYP2S1 or CYP4F11 or CYP4Z1 or CYP4F12 or CYP4X1 or CYP4F8 or CYP2B6 or CYP2F1 or CYP2A13 or CYP2A7 or CYP2A6 or CYP3A7-CYP3A51P

3. MAR00933, EC 1.14.14.1
   arachidonate + H+ + NADPH + O2 → 9-HETE + H2O + NADP+  (cytosol)
   Genes: CYP3A43 or CYP2D6 or CYP3A5 or CYP2C18 or CYP2E1 or CYP2J2 or CYP19A1 or CYP1B1 or CYP2C9 or CYP2C8 or CYP1A1 or CYP1A2 or CYP4B1 or CYP2U1 or CYP3A4 or CYP3A7 or CYP2C19 or CYP2S1 or CYP4F11 or CYP4Z1 or CYP4F12 or CYP4X1 or CYP4F8 or CYP2B6 or CYP2F1 or CYP2A13 or CYP2A7 or CYP2A6 or CYP3A7-CYP3A51P

4. MAR00934, EC 1.14.14.1
   arachidonate + H+ + NADPH + O2 → 10-HETE + H2O + NADP+  (cytosol)
   Genes: CYP3A43 or CYP2D6 or CYP3A5 or CYP2C18 or CYP2E1 or CYP2J2 or CYP19A1 or CYP1B1 or CYP2C9 or CYP2C8 or CYP1A1 or CYP1A2 or CYP4B1 or CYP2U1 or CYP3A4 or CYP3A7 or CYP2C19 or CYP2S1 or CYP4F11 or CYP4Z1 or CYP4F12 or CYP4X1 or CYP4F8 or CYP2B6 or CYP2F1 or CYP2A13 or CYP2A7 or CYP2A6 or CYP3A7-CYP3A51P

5. MAR00935, EC 1.14.14.1
   arachidonate + H+ + NADPH + O2 → 11-HETE + H2O + NADP+  (cytosol)
   Genes: CYP3A43 or CYP2D6 or CYP3A5 or CYP2C18 or CYP2E1 or CYP2J2 or CYP19A1 or CYP1B1 or CYP2C9 or CYP2C8 or CYP1A1 or CYP1A2 or CYP4B1 or CYP2U1 or CYP3A4 or CYP3A7 or CYP2C19 or CYP2S1 or CYP4F11 or CYP4Z1 or CYP4F12 or CYP4X1 or CYP4F8 or CYP2B6 or CYP2F1 or CYP2A13 or CYP2A7 or CYP2A6 or CYP3A7-CYP3A51P

6. MAR00936, EC 1.14.14.1
   arachidonate + H+ + NADPH + O2 → 13-HETE + H2O + NADP+  (cytosol)
   Genes: CYP3A43 or CYP2D6 or CYP3A5 or CYP2C18 or CYP2E1 or CYP2J2 or CYP19A1 or CYP1B1 or CYP2C9 or CYP2C8 or CYP1A1 or CYP1A2 or CYP4B1 or CYP2U1 or CYP3A4 or CYP3A7 or CYP2C19 or CYP2S1 or CYP4F11 or CYP4Z1 or CYP4F12 or CYP4X1 or CYP4F8 or CYP2B6 or CYP2F1 or CYP2A13 or CYP2A7 or CYP2A6 or CYP3A7-CYP3A51P

7. MAR00937, EC 1.14.14.1
   arachidonate + H+ + NADPH + O2 → 16(R)-HETE + H2O + NADP+  (cytosol)
   Genes: CYP3A43 or CYP2D6 or CYP3A5 or CYP2C18 or CYP2E1 or CYP2J2 or CYP19A1 or CYP1B1 or CYP2C9 or CYP2C8 or CYP1A1 or CYP1A2 or CYP4B1 or CYP2U1 or CYP3A4 or CYP3A7 or CYP2C19 or CYP2S1 or CYP4F11 or CYP4Z1 or CYP4F12 or CYP4X1 or CYP4F8 or CYP2B6 or CYP2F1 or CYP2A13 or CYP2A7 or CYP2A6

8. MAR00938, EC 1.14.14.1
   arachidonate + H+ + NADPH + O2 → 17-HETE + H2O + NADP+  (cytosol)
   Genes: CYP3A43 or CYP2D6 or CYP3A5 or CYP2C18 or CYP2E1 or CYP2J2 or CYP19A1 or CYP1B1 or CYP2C9 or CYP2C8 or CYP1A1 or CYP1A2 or CYP4B1 or CYP2U1 or CYP3A4 or CYP3A7 or CYP2C19 or CYP2S1 or CYP4F11 or CYP4Z1 or CYP4F12 or CYP4X1 or CYP4F8 or CYP2B6 or CYP2F1 or CYP2A13 or CYP2A7 or CYP2A6 or CYP3A7-CYP3A51P

9. MAR00939, EC 1.14.14.1
   arachidonate + H+ + NADPH + O2 → 18-HETE + H2O + NADP+  (cytosol)
   Genes: CYP3A43 or CYP2D6 or CYP3A5 or CYP2C18 or CYP2E1 or CYP2J2 or CYP19A1 or CYP1B1 or CYP2C9 or CYP2C8 or CYP1A1 or CYP1A2 or CYP4B1 or CYP2U1 or CYP3A4 or CYP3A7 or CYP2C19 or CYP2S1 or CYP4F11 or CYP4Z1 or CYP4F12 or CYP4X1 or CYP4F8 or CYP2B6 or CYP2F1 or CYP2A13 or CYP2A7 or CYP2A6 or CYP3A7-CYP3A51P

10. MAR00940, EC 1.14.14.1
   arachidonate + H+ + NADPH + O2 → 19(S)-HETE + H2O + NADP+  (cytosol)
   Genes: CYP3A43 or CYP2D6 or CYP3A5 or CYP2C18 or CYP2E1 or CYP2J2 or CYP19A1 or CYP1B1 or CYP2C9 or CYP2C8 or CYP1A1 or CYP1A2 or CYP4B1 or CYP2U1 or CYP3A4 or CYP3A7 or CYP2C19 or CYP2S1 or CYP4F11 or CYP4Z1 or CYP4F12 or CYP4X1 or CYP4F8 or CYP2B6 or CYP2F1 or CYP2A13 or CYP2A7 or CYP2A6

11. MAR00941, EC 1.14.15.3
   arachidonate + H+ + NADPH + O2 → 20-hydroxy-arachidonate + H2O + NADP+  (cytosol)
   Genes: CYP4A22 or CYP4A11 Closed in the default model.

12. MAR00942, EC 1.14.14.1
   arachidonate + H+ + NADPH + O2 → 5,6-EET + H2O + NADP+  (cytosol)
   Genes: CYP3A43 or CYP2D6 or CYP3A5 or CYP2C18 or CYP2E1 or CYP2J2 or CYP19A1 or CYP1B1 or CYP2C9 or CYP2C8 or CYP1A1 or CYP1A2 or CYP4B1 or CYP2U1 or CYP3A4 or CYP3A7 or CYP2C19 or CYP2S1 or CYP4F11 or CYP4Z1 or CYP4F12 or CYP4X1 or CYP4F8 or CYP2B6 or CYP2F1 or CYP2A13 or CYP2A7 or CYP2A6 Closed in the default model.

13. MAR00945, EC 3.3.2.9, 3.3.2.10
   5,6-EET + H2O → 5,6-DHET  (cytosol)
   Genes: EPHX2 or EPHX1

14. MAR00943, EC 1.14.14.1
   arachidonate + FADH2 + O2 → 5,6-EET + FAD + H2O  (cytosol)
   Genes: CYP3A43 or CYP2D6 or CYP3A5 or CYP2C18 or CYP2E1 or CYP2J2 or CYP19A1 or CYP1B1 or CYP2C9 or CYP2C8 or CYP1A1 or CYP1A2 or CYP4B1 or CYP2U1 or CYP3A4 or CYP3A7 or CYP2C19 or CYP2S1 or CYP4F11 or CYP4Z1 or CYP4F12 or CYP4X1 or CYP4F8 or CYP2B6 or CYP2F1 or CYP2A13 or CYP2A7 or CYP2A6 or CYP3A7-CYP3A51P
   Evidence: PMID 8651708

15. MAR00944, EC 1.14.14.1
   arachidonate + FADH2 + O2 → 5,6-EET + FAD + H2O  (endoplasmic reticulum)
   Genes: CYP3A43 or CYP2D6 or CYP3A5 or CYP2C18 or CYP2E1 or CYP2J2 or CYP19A1 or CYP1B1 or CYP2C9 or CYP2C8 or CYP1A1 or CYP1A2 or CYP4B1 or CYP2U1 or CYP3A4 or CYP3A7 or CYP2C19 or CYP2S1 or CYP4F11 or CYP4Z1 or CYP4F12 or CYP4X1 or CYP4F8 or CYP2B6 or CYP2F1 or CYP2A13 or CYP2A7 or CYP2A6 or CYP3A7-CYP3A51P
   Evidence: PMID 8651708

16. MAR00946, EC 1.14.14.1
   arachidonate + H+ + NADPH + O2 → 8,9-EET + H2O + NADP+  (cytosol)
   Genes: CYP3A43 or CYP2D6 or CYP3A5 or CYP2C18 or CYP2E1 or CYP2J2 or CYP19A1 or CYP1B1 or CYP2C9 or CYP2C8 or CYP1A1 or CYP1A2 or CYP4B1 or CYP2U1 or CYP3A4 or CYP3A7 or CYP2C19 or CYP2S1 or CYP4F11 or CYP4Z1 or CYP4F12 or CYP4X1 or CYP4F8 or CYP2B6 or CYP2F1 or CYP2A13 or CYP2A7 or CYP2A6 Closed in the default model.

17. MAR00949, EC 3.3.2.9, 3.3.2.10
   8,9-EET + H2O → 8,9-DHET  (cytosol)
   Genes: EPHX2 or EPHX1

18. MAR00947, EC 1.14.14.1
   arachidonate + FADH2 + O2 → 8,9-EET + FAD + H2O  (cytosol)
   Genes: CYP3A43 or CYP2D6 or CYP3A5 or CYP2C18 or CYP2E1 or CYP2J2 or CYP19A1 or CYP1B1 or CYP2C9 or CYP2C8 or CYP1A1 or CYP1A2 or CYP4B1 or CYP2U1 or CYP3A4 or CYP3A7 or CYP2C19 or CYP2S1 or CYP4F11 or CYP4Z1 or CYP4F12 or CYP4X1 or CYP4F8 or CYP2B6 or CYP2F1 or CYP2A13 or CYP2A7 or CYP2A6 or CYP3A7-CYP3A51P
   Evidence: PMID 8651708

19. MAR00948, EC 1.14.14.1
   arachidonate + FADH2 + O2 → 8,9-EET + FAD + H2O  (endoplasmic reticulum)
   Genes: CYP3A43 or CYP2D6 or CYP3A5 or CYP2C18 or CYP2E1 or CYP2J2 or CYP19A1 or CYP1B1 or CYP2C9 or CYP2C8 or CYP1A1 or CYP1A2 or CYP4B1 or CYP2U1 or CYP3A4 or CYP3A7 or CYP2C19 or CYP2S1 or CYP4F11 or CYP4Z1 or CYP4F12 or CYP4X1 or CYP4F8 or CYP2B6 or CYP2F1 or CYP2A13 or CYP2A7 or CYP2A6 or CYP3A7-CYP3A51P
   Evidence: PMID 8651708

20. MAR00950, EC 1.14.14.1
   arachidonate + H+ + NADPH + O2 → 11,12-EET + H2O + NADP+  (cytosol)
   Genes: CYP3A43 or CYP2D6 or CYP3A5 or CYP2C18 or CYP2E1 or CYP2J2 or CYP19A1 or CYP1B1 or CYP2C9 or CYP2C8 or CYP1A1 or CYP1A2 or CYP4B1 or CYP2U1 or CYP3A4 or CYP3A7 or CYP2C19 or CYP2S1 or CYP4F11 or CYP4Z1 or CYP4F12 or CYP4X1 or CYP4F8 or CYP2B6 or CYP2F1 or CYP2A13 or CYP2A7 or CYP2A6 Closed in the default model.

21. MAR00953, EC 3.3.2.9, 3.3.2.10
   11,12-EET + H2O → 11,12-DHET  (cytosol)
   Genes: EPHX2 or EPHX1

22. MAR01065, EC 1.1.1.35, 1.3.3.6, 2.3.1.154, 2.3.1.16, 3.1.2.2, 4.2.1.17, 5.1.99.4, 6.2.1.-
   11,12-EET + ATP + CoA + 2 H2O + NAD+ + O2 → 9,10-epoxy-(6Z,12Z)-octadecadienoic acid + acetyl-CoA + AMP + H2O2 + NADH + PPi  (cytosol)
   Genes: ACAA1 or HSD17B10 or HADHA or ACOX3 or ACOT7 or ACOT8 or ACOT2 or ECHS1 or SLC27A1 or HSD17B4 or BAAT or HADHB or HADH or SLC27A2 or SLC27A3 or AASDH or ACOX1 or ACSF2 or SLC27A4 or ACAA2 or ACSF3 or ACOT4 or ACOT1 or AMACR

23. MAR01066, EC 1.1.1.35, 1.3.3.6, 2.3.1.154, 2.3.1.16, 3.1.2.2, 4.2.1.17, 5.1.99.4, 6.2.1.-
   9,10-epoxy-(6Z,12Z)-octadecadienoic acid + ATP + CoA + 2 H2O + NAD+ + O2 → 7,8-epoxy-(4Z,10Z)-hexadecadienoic acid + acetyl-CoA + AMP + 2 H+ + H2O2 + NADH + PPi  (cytosol)
   Genes: ACAA1 or HSD17B10 or HADHA or ACOX3 or ACOT7 or ACOT8 or ACOT2 or ECHS1 or SLC27A1 or HSD17B4 or BAAT or HADHB or HADH or SLC27A2 or SLC27A3 or AASDH or ACOX1 or ACSF2 or SLC27A4 or ACAA2 or ACSF3 or ACOT4 or ACOT1 or AMACR

24. MAR01067, EC 1.1.1.35, 1.3.3.6, 2.3.1.154, 2.3.1.16, 3.1.2.2, 4.2.1.17, 5.1.99.4, 6.2.1.-
   7,8-epoxy-(4Z,10Z)-hexadecadienoic acid + ATP + CoA + 2 H2O + NAD+ + O2 → 5,6-epoxy-(8Z)-tetradecenoic acid + acetyl-CoA + AMP + H2O2 + NADH + PPi  (cytosol)
   Genes: ACAA1 or HSD17B10 or HADHA or ACOX3 or ACOT7 or ACOT8 or ACOT2 or ECHS1 or SLC27A1 or HSD17B4 or BAAT or HADHB or HADH or SLC27A2 or SLC27A3 or AASDH or ACOX1 or ACSF2 or SLC27A4 or ACAA2 or ACSF3 or ACOT4 or ACOT1 or AMACR

25. MAR00951, EC 1.14.14.1
   arachidonate + FADH2 + O2 → 11,12-EET + FAD + H2O  (cytosol)
   Genes: CYP3A43 or CYP2D6 or CYP3A5 or CYP2C18 or CYP2E1 or CYP2J2 or CYP19A1 or CYP1B1 or CYP2C9 or CYP2C8 or CYP1A1 or CYP1A2 or CYP4B1 or CYP2U1 or CYP3A4 or CYP3A7 or CYP2C19 or CYP2S1 or CYP4F11 or CYP4Z1 or CYP4F12 or CYP4X1 or CYP4F8 or CYP2B6 or CYP2F1 or CYP2A13 or CYP2A7 or CYP2A6 or CYP3A7-CYP3A51P
   Evidence: PMID 8651708

26. MAR00954, EC 1.14.14.1
   arachidonate + H+ + NADPH + O2 → 14,15-EET + H2O + NADP+  (cytosol)
   Genes: CYP3A43 or CYP2D6 or CYP3A5 or CYP2C18 or CYP2E1 or CYP2J2 or CYP19A1 or CYP1B1 or CYP2C9 or CYP2C8 or CYP1A1 or CYP1A2 or CYP4B1 or CYP2U1 or CYP3A4 or CYP3A7 or CYP2C19 or CYP2S1 or CYP4F11 or CYP4Z1 or CYP4F12 or CYP4X1 or CYP4F8 or CYP2B6 or CYP2F1 or CYP2A13 or CYP2A7 or CYP2A6 Closed in the default model.

27. MAR00957, EC 3.3.2.9, 3.3.2.10
   14,15-EET + H2O → 14,15-DHET  (cytosol)
   Genes: EPHX2 or EPHX1

28. MAR01068, EC 1.1.1.35, 1.3.3.6, 2.3.1.154, 2.3.1.16, 3.1.2.2, 4.2.1.17, 5.1.99.4, 6.2.1.-
   14,15-EET + ATP + CoA + 2 H2O + NAD+ + O2 → 12,13-epoxy-(6Z,9Z)-octadecadienoic acid + acetyl-CoA + AMP + H2O2 + NADH + PPi  (cytosol)
   Genes: ACAA1 or HSD17B10 or HADHA or ACOX3 or ACOT7 or ACOT8 or ACOT2 or ECHS1 or SLC27A1 or HSD17B4 or BAAT or HADHB or HADH or SLC27A2 or SLC27A3 or AASDH or ACOX1 or ACSF2 or SLC27A4 or ACAA2 or ACSF3 or ACOT4 or ACOT1 or AMACR

29. MAR01069, EC 1.1.1.35, 1.3.3.6, 2.3.1.154, 2.3.1.16, 3.1.2.2, 4.2.1.17, 5.1.99.4, 6.2.1.-
   12,13-epoxy-(6Z,9Z)-octadecadienoic acid + ATP + CoA + 2 H2O + NAD+ + O2 → 10,11-epoxy-(4Z,7Z)-hexadecadienoic acid + acetyl-CoA + AMP + 2 H+ + H2O2 + NADH + PPi  (cytosol)
   Genes: ACAA1 or HSD17B10 or HADHA or ACOX3 or ACOT7 or ACOT8 or ACOT2 or ECHS1 or SLC27A1 or HSD17B4 or BAAT or HADHB or HADH or SLC27A2 or SLC27A3 or AASDH or ACOX1 or ACSF2 or SLC27A4 or ACAA2 or ACSF3 or ACOT4 or ACOT1 or AMACR

30. MAR01070, EC 1.1.1.35, 1.3.3.6, 2.3.1.154, 2.3.1.16, 3.1.2.2, 4.2.1.17, 5.1.99.4, 6.2.1.-
   10,11-epoxy-(4Z,7Z)-hexadecadienoic acid + ATP + CoA + H+ + 2 H2O + NAD+ + O2 → 8,9-epoxy-(5Z)-tetradecenoic acid + acetyl-CoA + AMP + H2O2 + NADH + PPi  (cytosol)
   Genes: ACAA1 or HSD17B10 or HADHA or ACOX3 or ACOT7 or ACOT8 or ACOT2 or ECHS1 or SLC27A1 or HSD17B4 or BAAT or HADHB or HADH or SLC27A2 or SLC27A3 or AASDH or ACOX1 or ACSF2 or SLC27A4 or ACAA2 or ACSF3 or ACOT4 or ACOT1 or AMACR

31. MAR00955, EC 1.14.14.1
   arachidonate + FADH2 + O2 → 14,15-EET + FAD + H2O  (cytosol)
   Genes: CYP3A43 or CYP2D6 or CYP3A5 or CYP2C18 or CYP2E1 or CYP2J2 or CYP19A1 or CYP1B1 or CYP2C9 or CYP2C8 or CYP1A1 or CYP1A2 or CYP4B1 or CYP2U1 or CYP3A4 or CYP3A7 or CYP2C19 or CYP2S1 or CYP4F11 or CYP4Z1 or CYP4F12 or CYP4X1 or CYP4F8 or CYP2B6 or CYP2F1 or CYP2A13 or CYP2A7 or CYP2A6 or CYP3A7-CYP3A51P
   Evidence: PMID 8651708

32. MAR00956, EC 1.14.14.1
   arachidonate + FADH2 + O2 → 14,15-EET + FAD + H2O  (endoplasmic reticulum)
   Genes: CYP3A43 or CYP2D6 or CYP3A5 or CYP2C18 or CYP2E1 or CYP2J2 or CYP19A1 or CYP1B1 or CYP2C9 or CYP2C8 or CYP1A1 or CYP1A2 or CYP4B1 or CYP2U1 or CYP3A4 or CYP3A7 or CYP2C19 or CYP2S1 or CYP4F11 or CYP4Z1 or CYP4F12 or CYP4X1 or CYP4F8 or CYP2B6 or CYP2F1 or CYP2A13 or CYP2A7 or CYP2A6 or CYP3A7-CYP3A51P
   Evidence: PMID 8651708

33. MAR00958, EC 1.13.11.34
   arachidonate + O2 → 5(S)-HPETE  (cytosol)
   Genes: ALOX5
   Evidence: PMID 3118366, 3164719, 3006030

34. MAR00959, EC 1.13.11.34
   5(S)-HPETE → H2O + leukotriene A4  (cytosol)
   Genes: ALOX5
   Evidence: PMID 3164719, 3118366, 3006030

35. MAR00960, EC 1.11.1.9
   5(S)-HPETE + 2 GSH → 5(S)-HETE + GSSG + H2O  (cytosol)
   Genes: GPX7 or PRDX6 or GPX8 or GPX4 or GPX2 or GPX6 or GPX3 or GPX5 or GPX1 Closed in the default model.

36. MAR00961, EC 1.13.11.31
   5(S)-HETE + 2 H+ + O2 → H2O + leukotriene B4  (cytosol)
   Genes: ALOX12
   Evidence: PMID 1326548, 7929234

37. Carbonyl Reductase (NADPH), EC 1.1.1.184
   leukotriene B4 + NADP+ ⇌ 5-oxo-12-HETE + H+ + NADPH  (cytosol)
   Genes: CBR1 or CBR3
   Evidence: PMID 1326548, 7929234

38. MAR00979
   5-oxo-12-HETE ⇌ 5-oxo-6-trans-LTB4  (cytosol)
   Evidence: PMID 1326548, 7929234

39. Leukotriene-B4 20-Monooxygenase, EC 1.14.13.30
   H+ + leukotriene B4 + NADPH + O2 → 5,12,20-TriHETE + H2O + NADP+  (cytosol)
   Evidence: PMID 10224163, 2377602, 9837935

40. MAR00969, EC 1.14.13.30
   5(S)-HETE + H+ + NADPH + O2 → 20-hydroxy-5S-HETE + H2O + NADP+  (cytosol)
   Genes: CYP4F11 or CYP4F22 or CYP4F2 or CYP4F8 or CYP4F3
   Evidence: PMID 7929234, 1326548

41. MAR00971, EC 1.13.11.34
   5(S)-HETE + 2 H+ + O2 → 5,15-DiHETE + H2O  (cytosol)
   Genes: ALOX5
   Evidence: PMID 1326548, 7929234

42. MAR00973, EC 1.1.1.184
   5(S)-HETE + NADP+ → 5-oxo-ETE + H+ + NADPH  (cytosol)
   Genes: DHRS4 or CBR1 or CBR3
   Evidence: PMID 1326548, 7929234 Closed in the default model.

43. MAR00976, EC 1.13.11.31
   5-oxo-ETE + 2 H+ + O2 → 5-oxo-12-HETE + H2O  (cytosol)
   Genes: ALOX12
   Evidence: PMID 7929234, 1326548 Closed in the default model.

44. Arachidonate 12-Lipoxygenase, EC 1.13.11.31
   2 5-oxo-ETE + O2 → 2 5-oxo-12-HETE  (cytosol)
   Genes: ALOX12
   Evidence: PMID 1326548, 7929234 Closed in the default model.

45. MAR00963, EC 1.11.1.9
   5(S)-HPETE + 2 GSH → 5(S)-HETE + GSSG + H2O  (mitochondria)
   Genes: GPX7 or PRDX6 or GPX8 or GPX4 or GPX2 or GPX6 or GPX3 or GPX5 or GPX1

46. MAR00964, EC 1.13.11.31
   5(S)-HETE + 2 H+ + O2 → H2O + leukotriene B4  (mitochondria)
   Genes: ALOX12
   Evidence: PMID 1326548, 7929234

47. Carbonyl Reductase (NADPH), EC 1.1.1.184
   leukotriene B4 + NADP+ → H+ + NADPH + 5-oxo-12-HETE  (mitochondria)
   Genes: DHRS4
   Evidence: PMID 1326548, 7929234 Closed in the default model.

48. Carbonyl Reductase (NADPH), EC 1.1.1.184
   5(S)-HETE + NADP+ → H+ + NADPH + 5-oxo-ETE  (mitochondria)
   Genes: DHRS4
   Evidence: PMID 1326548, 7929234 Closed in the default model.

49. Arachidonate 12-Lipoxygenase, EC 1.13.11.31
   O2 + 2 5-oxo-ETE → 2 5-oxo-12-HETE  (mitochondria)
   Evidence: PMID 1326548, 7929234 Closed in the default model.

50. MAR00967, EC 1.13.11.31
   5(S)-HETE + 2 H+ + O2 → H2O + leukotriene B4  (endoplasmic reticulum)
   Genes: ALOX12
   Evidence: PMID 1326548, 7929234

51. MAR00980, EC 1.1.1.184
   5,12-DiHETE + NADP+ → 5-oxo-12-HETE + H+ + NADPH  (cytosol)
   Genes: DHRS4 or CBR1 or CBR3
   Evidence: PMID 7929234, 1326548 Closed in the default model.

52. MAR00981, EC 1.14.13.30
   5,12-DiHETE + H+ + NADPH + O2 → 5,12,20-TriHETE + H2O + NADP+  (cytosol)
   Genes: CYP4F11 or CYP4F22 or CYP4F2 or CYP4F8 or CYP4F3
   Evidence: PMID 9837935, 2377602, 10224163 Closed in the default model.

53. MAR00983, EC 1.13.11.33
   arachidonate + O2 → 15(S)-HPETE  (cytosol)
   Genes: ALOX15 or ALOX15B Closed in the default model.

54. MAR00991, EC 1.14.14.1
   15(S)-HPETE ⇌ 15H-11,12-EETA  (cytosol)
   Genes: CYP3A43 or CYP2D6 or CYP3A5 or CYP2C18 or CYP2E1 or CYP2J2 or CYP19A1 or CYP1B1 or CYP2C9 or CYP2C8 or CYP1A1 or CYP1A2 or CYP4B1 or CYP2U1 or CYP3A4 or CYP3A7 or CYP2C19 or CYP2S1 or CYP4F11 or CYP4Z1 or CYP4F12 or CYP4X1 or CYP4F8 or CYP2B6 or CYP2F1 or CYP2A13 or CYP2A7 or CYP2A6

55. MAR00992, EC 1.14.14.1
   11,12,15-THETA ⇌ 15H-11,12-EETA + H2O  (cytosol)
   Genes: CYP3A43 or CYP2D6 or CYP3A5 or CYP2C18 or CYP2E1 or CYP2J2 or CYP19A1 or CYP1B1 or CYP2C9 or CYP2C8 or CYP1A1 or CYP1A2 or CYP4B1 or CYP2U1 or CYP3A4 or CYP3A7 or CYP2C19 or CYP2S1 or CYP4F11 or CYP4Z1 or CYP4F12 or CYP4X1 or CYP4F8 or CYP2B6 or CYP2F1 or CYP2A13 or CYP2A7 or CYP2A6

56. MAR00993, EC 1.14.14.1
   11h-14,15-EETA ⇌ 15(S)-HPETE  (cytosol)
   Genes: CYP3A43 or CYP2D6 or CYP3A5 or CYP2C18 or CYP2E1 or CYP2J2 or CYP19A1 or CYP1B1 or CYP2C9 or CYP2C8 or CYP1A1 or CYP1A2 or CYP4B1 or CYP2U1 or CYP3A4 or CYP3A7 or CYP2C19 or CYP2S1 or CYP4F11 or CYP4Z1 or CYP4F12 or CYP4X1 or CYP4F8 or CYP2B6 or CYP2F1 or CYP2A13 or CYP2A7 or CYP2A6

57. MAR01010, EC 1.13.11.31
   14,15-DiHETE ⇌ 15(S)-HPETE  (cytosol)
   Genes: ALOX12
   Evidence: PMID 10224163

58. MAR01015, EC 1.13.11.34
   15(S)-HPETE + O2 → 5,6-epoxytetraene + H2O2  (cytosol)
   Genes: ALOX5
   Evidence: PMID 9870464, 11323741 Closed in the default model.

59. MAR01020, EC 3.3.2.9, 3.3.2.10
   5,6-epoxytetraene + H2O → lipoxin B4  (cytosol)
   Genes: EPHX2 or EPHX1
   Evidence: PMID 11323741, 9870464 Closed in the default model.

60. MAR01025, EC 3.3.2.9, 3.3.2.10
   5,6-epoxytetraene + H2O → lipoxin A4  (cytosol)
   Genes: EPHX2 or EPHX1
   Evidence: PMID 9870464, 11323741 Closed in the default model.

61. MAR00985, EC 1.13.11.33
   arachidonate + O2 → 15(S)-HPETE  (nucleus)
   Genes: ALOX15 or ALOX15B

62. MAR01011, EC 1.13.11.31
   14,15-DiHETE ⇌ 15(S)-HPETE  (nucleus)
   Genes: ALOX12
   Evidence: PMID 10224163

63. MAR01016, EC 1.13.11.34
   15(S)-HPETE + O2 → 5,6-epoxytetraene + H2O2  (nucleus)
   Genes: ALOX5
   Evidence: PMID 9870464, 11323741 Closed in the default model.

64. MAR01021, EC 3.3.2.9, 3.3.2.10
   5,6-epoxytetraene + H2O ⇌ lipoxin B4  (nucleus)
   Genes: EPHX2 or EPHX1
   Evidence: PMID 11323741, 9870464

65. MAR01026, EC 3.3.2.9, 3.3.2.10
   5,6-epoxytetraene + H2O ⇌ lipoxin A4  (nucleus)
   Genes: EPHX2 or EPHX1
   Evidence: PMID 9870464, 11323741

66. MAR00986, EC 1.13.11.33
   arachidonate + O2 → 15(S)-HPETE  (endoplasmic reticulum)
   Genes: ALOX15 or ALOX15B

67. MAR01017, EC 1.13.11.34
   15(S)-HPETE + O2 → 5,6-epoxytetraene + H2O2  (endoplasmic reticulum)
   Genes: ALOX5
   Evidence: PMID 9870464, 11323741

68. MAR01022, EC 3.3.2.9, 3.3.2.10
   5,6-epoxytetraene + H2O ⇌ lipoxin B4  (endoplasmic reticulum)
   Genes: EPHX2 or EPHX1
   Evidence: PMID 11323741, 9870464

69. MAR01027, EC 3.3.2.9, 3.3.2.10
   5,6-epoxytetraene + H2O ⇌ lipoxin A4  (endoplasmic reticulum)
   Genes: EPHX2 or EPHX1
   Evidence: PMID 9870464, 11323741

70. MAR00994, EC 1.14.14.1
   11,14,15-THETA ⇌ 11h-14,15-EETA + H2O  (cytosol)
   Genes: CYP3A43 or CYP2D6 or CYP3A5 or CYP2C18 or CYP2E1 or CYP2J2 or CYP19A1 or CYP1B1 or CYP2C9 or CYP2C8 or CYP1A1 or CYP1A2 or CYP4B1 or CYP2U1 or CYP3A4 or CYP3A7 or CYP2C19 or CYP2S1 or CYP4F11 or CYP4Z1 or CYP4F12 or CYP4X1 or CYP4F8 or CYP2B6 or CYP2F1 or CYP2A13 or CYP2A7 or CYP2A6

71. MAR00995, EC 1.14.99.1
   arachidonate + H+ + NADPH + O2 → 15(R)-HETE + H2O + NADP+  (cytosol)
   Genes: PTGS2 or PTGS1

72. MAR00998, EC 1.13.11.34
   15(R)-HETE + O2 → (5S,6S)-epoxy-(15R)-hydroxy-ETE + H2O  (cytosol)
   Genes: ALOX5
   Evidence: PMID 11323741, 11323741, 9870464

73. MAR01002, EC 3.3.2.9, 3.3.2.10
   (5S,6S)-epoxy-(15R)-hydroxy-ETE + H2O ⇌ 15-epi-lipoxin A4  (cytosol)
   Genes: EPHX2 or EPHX1
   Evidence: PMID 11323741, 9870464, 11323741

74. MAR01006, EC 3.3.2.9, 3.3.2.10
   (5S,6S)-epoxy-(15R)-hydroxy-ETE + H2O ⇌ 15-epi-lipoxin B4  (cytosol)
   Genes: EPHX2 or EPHX1
   Evidence: PMID 11323741, 11323741, 9870464

75. MAR00997, EC 1.14.99.1
   arachidonate + H+ + NADPH + O2 → 15(R)-HETE + H2O + NADP+  (endoplasmic reticulum)
   Genes: PTGS2 or PTGS1

76. MAR01000, EC 1.13.11.34
   15(R)-HETE + O2 → (5S,6S)-epoxy-(15R)-hydroxy-ETE + H2O  (endoplasmic reticulum)
   Genes: ALOX5
   Evidence: PMID 11323741, 11323741, 9870464

77. MAR01004, EC 3.3.2.9, 3.3.2.10
   (5S,6S)-epoxy-(15R)-hydroxy-ETE + H2O ⇌ 15-epi-lipoxin A4  (endoplasmic reticulum)
   Genes: EPHX2 or EPHX1
   Evidence: PMID 11323741, 9870464, 11323741

78. MAR01008, EC 3.3.2.9, 3.3.2.10
   (5S,6S)-epoxy-(15R)-hydroxy-ETE + H2O ⇌ 15-epi-lipoxin B4  (endoplasmic reticulum)
   Genes: EPHX2 or EPHX1
   Evidence: PMID 11323741, 11323741, 9870464

79. MAR01013, EC 1.13.11.34
   14,15-DiHETE + 2 H+ + O2 → H2O + lipoxin B4  (cytosol)
   Genes: ALOX5
   Evidence: PMID 9870464, 11323741 Closed in the default model.

80. MAR01014, EC 1.13.11.34
   14,15-DiHETE + 2 H+ + O2 → H2O + lipoxin B4  (nucleus)
   Genes: ALOX5
   Evidence: PMID 9870464, 11323741

81. MAR01029, EC 1.13.11.31
   arachidonate + O2 → 12(S)-HPETE  (cytosol)
   Genes: ALOX12 Closed in the default model.

82. MAR01037, EC 1.13.11.31
   12(S)-HPETE + 2 GSH → 12(S)-HETE + GSSG + H2O  (cytosol)
   Genes: ALOX12

83. MAR01040
   12(S)-HETE + NADP+ → 12-oxoETE + H+ + NADPH  (cytosol)

84. MAR01071, EC 1.14.13.30
   12(S)-HETE + H+ + NADPH + O2 → 12,20-diHETE + H2O + NADP+  (cytosol)
   Genes: CYP4F11 or CYP4F22 or CYP4F2 or CYP4F8 or CYP4F3
   Evidence: PMID 3040745

85. MAR01073, EC 1.13.11.31
   12(S)-HETE + 2 H+ + O2 → 11,12-dihydroxy-(5E,7E,9E,14Z)-eicosatetraenoate + H2O  (cytosol)
   Genes: ALOX12

86. MAR01074, EC 1.3.1.-
   12(S)-HETE + H+ + NADH ⇌ 12-hetre + NAD+  (cytosol)
   Genes: PTGR1 or HSD17B12 or TECRL

87. MAR01075, EC 1.13.11.34
   12(S)-HETE + 2 H+ + O2 → H2O + leukotriene B4  (cytosol)
   Genes: ALOX5
   Evidence: PMID 9837935, 2377602, 10224163 Closed in the default model.

88. MAR01041, EC 5.4.4.-
   12(S)-HPETE ⇌ hepoxilin B3  (cytosol)

89. MAR01042
   H2O + hepoxilin B3 ⇌ trioxilin B3  (cytosol)

90. MAR01043, EC 1.11.1.9
   12(S)-HPETE ⇌ hepoxilin A3  (cytosol)
   Genes: GPX7 or PRDX6 or GPX8 or GPX4 or GPX2 or GPX6 or GPX3 or GPX5 or GPX1
   Evidence: PMID 9837935, 3942774, 2377602, 10224163

91. MAR01050, EC 2.5.1.18
   GSH + hepoxilin A3 ⇌ hepoxilin A3-c  (cytosol)
   Genes: MGST1 or GSTO2 or GSTP1 or MGST2 or GSTT2 or GSTZ1 or GSTT2B or GSTM1 or GSTM5 or GSTM3 or MGST3 or PTGES or GSTO1 or HPGDS or GSTM4 or GSTA4 or GSTA3 or GSTA5 or GSTK1 or GSTM2 or GSTA1 or GSTA2
   Evidence: PMID 9755286

92. MAR01055, EC 3.3.2.9, 3.3.2.10
   H2O + hepoxilin A3 ⇌ trioxilin A3  (cytosol)
   Genes: EPHX2 or EPHX1
   Evidence: PMID 3942774

93. MAR01059, EC 1.14.13.30
   H+ + hepoxilin A3 + NADPH + O2 → 20-OH-hepoxilin A3 + H2O + NADP+  (cytosol)
   Genes: CYP4F11 or CYP4F22 or CYP4F2 or CYP4F8 or CYP4F3
   Evidence: PMID 9837935, 2377602, 10224163

94. MAR01030, EC 1.13.11.31
   arachidonate + O2 → 12(S)-HPETE  (extracellular)
   Genes: ALOX12 Closed in the default model.

95. MAR01045, EC 1.11.1.9
   12(S)-HPETE ⇌ hepoxilin A3  (extracellular)
   Genes: GPX7 or PRDX6 or GPX8 or GPX4 or GPX2 or GPX6 or GPX3 or GPX5 or GPX1
   Evidence: PMID 9837935, 3942774, 2377602, 10224163

96. MAR01033, EC 1.13.11.31
   arachidonate + O2 → 12(S)-HPETE  (endoplasmic reticulum)
   Genes: ALOX12

97. MAR01039, EC 1.13.11.31
   12(S)-HPETE + 2 GSH → 12(S)-HETE + GSSG + H2O  (endoplasmic reticulum)
   Genes: ALOX12

98. MAR01072, EC 1.14.13.30
   12(S)-HETE + H+ + NADPH + O2 → 12,20-diHETE + H2O + NADP+  (endoplasmic reticulum)
   Genes: CYP4F11 or CYP4F22 or CYP4F2 or CYP4F8 or CYP4F3
   Evidence: PMID 3040745

99. MAR01077, EC 1.13.11.34
   12(S)-HETE + 2 H+ + O2 → H2O + leukotriene B4  (endoplasmic reticulum)
   Genes: ALOX5
   Evidence: PMID 9837935, 2377602, 10224163 Closed in the default model.

100. MAR01049, EC 1.11.1.9
   12(S)-HPETE ⇌ hepoxilin A3  (endoplasmic reticulum)
   Genes: GPX7 or PRDX6 or GPX8 or GPX4 or GPX2 or GPX6 or GPX3 or GPX5 or GPX1
   Evidence: PMID 9837935, 3942774, 2377602, 10224163

101. MAR01057, EC 3.3.2.9, 3.3.2.10
   H2O + hepoxilin A3 ⇌ trioxilin A3  (endoplasmic reticulum)
   Genes: EPHX2 or EPHX1
   Evidence: PMID 3942774

102. MAR01061, EC 1.14.13.30
   H+ + hepoxilin A3 + NADPH + O2 → 20-OH-hepoxilin A3 + H2O + NADP+  (endoplasmic reticulum)
   Genes: CYP4F11 or CYP4F22 or CYP4F2 or CYP4F8 or CYP4F3
   Evidence: PMID 9837935, 2377602, 10224163

103. MAR01062, EC 1.13.11.31
   arachidonate + O2 → 8(S)-HPETE  (cytosol)
   Genes: ALOX12

104. MAR01063, EC 1.13.11.31
   8(S)-HPETE + 2 GSH → 8(S)-HETE + GSSG + H2O  (cytosol)
   Genes: ALOX12

105. MAR01064, EC 1.13.11.31
   arachidonate + O2 → (11R)-HPETE  (cytosol)
   Genes: ALOX12

106. MAR03015, EC 3.1.2.2, 3.1.2.22
   arachidonyl-CoA + H2O → arachidonate + CoA + H+  (peroxisome)
   Genes: ACOT7 or ACOT2 or PPT1 or BAAT or ACOT4 or ACOT1 or ACOT6 or PPT2 or EGFL8
   Evidence: PMID 10092594, 6151837

107. MAR00987, EC 1.13.11.33
   arachidonate + O2 → 15(S)-HPETE  (peroxisome)
   Genes: ALOX15 or ALOX15B

108. MAR01018, EC 1.13.11.34
   15(S)-HPETE + O2 → 5,6-epoxytetraene + H2O2  (peroxisome)
   Genes: ALOX5
   Evidence: PMID 9870464, 11323741

109. MAR01023, EC 3.3.2.9, 3.3.2.10
   5,6-epoxytetraene + H2O ⇌ lipoxin B4  (peroxisome)
   Genes: EPHX2 or EPHX1
   Evidence: PMID 11323741, 9870464

110. MAR01028, EC 3.3.2.9, 3.3.2.10
   5,6-epoxytetraene + H2O ⇌ lipoxin A4  (peroxisome)
   Genes: EPHX2 or EPHX1
   Evidence: PMID 9870464, 11323741

111. MAR00996, EC 1.14.99.1
   arachidonate + H+ + NADPH + O2 → 15(R)-HETE + H2O + NADP+  (peroxisome)
   Genes: PTGS2 or PTGS1

112. MAR00999, EC 1.13.11.34
   15(R)-HETE + O2 → (5S,6S)-epoxy-(15R)-hydroxy-ETE + H2O  (peroxisome)
   Genes: ALOX5
   Evidence: PMID 11323741, 11323741, 9870464

113. MAR01003, EC 3.3.2.9, 3.3.2.10
   (5S,6S)-epoxy-(15R)-hydroxy-ETE + H2O ⇌ 15-epi-lipoxin A4  (peroxisome)
   Genes: EPHX2 or EPHX1
   Evidence: PMID 11323741, 9870464, 11323741

114. MAR01007, EC 3.3.2.9, 3.3.2.10
   (5S,6S)-epoxy-(15R)-hydroxy-ETE + H2O ⇌ 15-epi-lipoxin B4  (peroxisome)
   Genes: EPHX2 or EPHX1
   Evidence: PMID 11323741, 11323741, 9870464

115. MAR01034, EC 1.13.11.31
   arachidonate + O2 → 12(S)-HPETE  (peroxisome)
   Genes: ALOX12

116. MAR01048, EC 1.11.1.9
   12(S)-HPETE ⇌ hepoxilin A3  (peroxisome)
   Genes: GPX7 or PRDX6 or GPX8 or GPX4 or GPX2 or GPX6 or GPX3 or GPX5 or GPX1
   Evidence: PMID 9837935, 3942774, 2377602, 10224163

117. MAR01054, EC 2.5.1.18
   GSH + hepoxilin A3 ⇌ hepoxilin A3-c  (peroxisome)
   Genes: MGST1 or GSTO2 or GSTP1 or MGST2 or GSTT2 or GSTZ1 or GSTT2B or GSTM1 or GSTM5 or GSTM3 or MGST3 or PTGES or GSTO1 or HPGDS or GSTM4 or GSTA4 or GSTA3 or GSTA5 or GSTK1 or GSTM2 or GSTA1 or GSTA2
   Evidence: PMID 9755286

118. MAR01058, EC 3.3.2.9, 3.3.2.10
   H2O + hepoxilin A3 ⇌ trioxilin A3  (peroxisome)
   Genes: EPHX2 or EPHX1
   Evidence: PMID 3942774

Genes: CYP3A43, CYP2D6, CYP3A5, CYP2C18, CYP2E1, CYP2J2, CYP19A1, CYP1B1, CYP2C9, CYP2C8, CYP1A1, CYP1A2, CYP4B1, CYP2U1, CYP3A4, CYP3A7, CYP2C19, CYP2S1, CYP4F11, CYP4Z1, CYP4F12, CYP4X1, CYP4F8, CYP2B6, CYP2F1, CYP2A13, CYP2A7, CYP2A6, CYP3A7-CYP3A51P, CYP4A22, CYP4A11, EPHX2, EPHX1, ALOX5, GPX7, PRDX6, GPX8, GPX4, GPX2, GPX6, GPX3, GPX5, GPX1, ALOX12, CYP4F22, CYP4F2, CYP4F3, DHRS4, CBR1, CBR3, ALOX15, ALOX15B, PTGS2, PTGS1, MGST1, GSTO2, GSTP1, MGST2, GSTT2, GSTZ1, GSTT2B, GSTM1, GSTM5, GSTM3, MGST3, PTGES, GSTO1, HPGDS, GSTM4, GSTA4, GSTA3, GSTA5, GSTK1, GSTM2, GSTA1, GSTA2, ACAA1, HSD17B10, HADHA, ACOX3, ACOT7, ACOT8, ACOT2, ECHS1, SLC27A1, HSD17B4, BAAT, HADHB, HADH, SLC27A2, SLC27A3, AASDH, ACOX1, ACSF2, SLC27A4, ACAA2, ACSF3, ACOT4, ACOT1, AMACR, PTGR1, HSD17B12, TECRL, PPT1, ACOT6, PPT2, EGFL8

Subsystem: Arachidonic acid metabolism